AGORA2 Staphylococcus aureus subsp aureus 21195: Naphthalene degradation
Organism: Staphylococcus aureus subsp aureus 21195
3 reactions and 1 gene.

1. salicylate,NADH:oxygen oxidoreductase (HSNOOX), EC 1.14.13.1
   4-Hydroxymethylsalicylate + 2 H+ + NADH + O2 => 4-Hydroxymethylcatechol + CO2 + H2O + NAD+  (cytosol)
   Genes: SA21195_RS10640

2. salicylate,NADH:oxygen oxidoreductase (MCREAOOX), EC 1.14.13.1
   2 H+ + m-Cresotic acid + NADH + O2 => 4-Methylcatechol + CO2 + H2O + NAD+  (cytosol)
   Genes: SA21195_RS10640

3. salicylate,NADH:oxygen oxidoreductase (SNOOX), EC 1.14.13.1
   3-Methylsalicylate + 2 H+ + NADH + O2 => 3-Methylcatechol + CO2 + H2O + NAD+  (cytosol)
   Genes: SA21195_RS10640